# Cardiolipin Biosynthesis CL(18:2(9Z,12Z)/18:1(9Z)/14:0/16:1(9Z)) (SMP0295145, PW300788)

Organism: Mus musculus
Category: Metabolite Pathway / Metabolic
Propagated by homology from PW219078

## Reactions among these elements
1. Dihydroxyacetone phosphate + NADH => Glycerol 3-phosphate + NAD; enzyme: Glycerol-3-phosphate dehydrogenase [NAD(+)], cytoplasmic (Gpd1)
2. Linoleoyl-CoA + Glycerol 3-phosphate => Coenzyme A + LysoPA(18:2(9Z,12Z)/0:0); enzyme: Glycerol-3-phosphate acyltransferase (Gpam), glycerol-3-phosphate acyltransferase
3. LysoPA(18:2(9Z,12Z)/0:0) + Oleoyl-CoA => PA(18:2(9Z,12Z)/18:1(9Z)) + Coenzyme A; enzyme: 1-Acyl-sn-glycerol-3-phosphate acyltransferase epsilon (Agpat5)
4. Cytidine triphosphate + PA(18:2(9Z,12Z)/18:1(9Z)) => Pyrophosphate + CDP-DG(18:2(9Z,12Z)/18:1(9Z)); enzyme: Phosphatidate cytidylyltransferase 2 (Cds2)
5. CDP-DG(18:2(9Z,12Z)/18:1(9Z)) + Glycerol 3-phosphate => PGP(18:2(9Z,12Z)/18:1(9Z)) + Cytidine monophosphate; enzyme: CDP-diacylglycerol--glycerol-3-phosphate 3-phosphatidyltransferase, mitochondrial (Pgs1)

## Proteins
Glycerol-3-phosphate dehydrogenase [NAD(+)], cytoplasmic (Gpd1, P13707); Glycerol-3-phosphate dehydrogenase [NAD(+)], cytoplasmic (Gpd1, Q5DTS5); 1-Acyl-sn-glycerol-3-phosphate acyltransferase epsilon (Agpat5, Q9D1E8); 1-acyl-sn-glycerol-3-phosphate acyltransferase epsilon (Agpat5, Q8CGN6); Phosphatidate cytidylyltransferase 2 (Cds2, Q99L43); Phosphatidate cytidylyltransferase 2 (Cds2, Q6NSU1); CDP-diacylglycerol--glycerol-3-phosphate 3-phosphatidyltransferase, mitochondrial (Pgs1, Q8BHF7); CDP-diacylglycerol--glycerol-3-phosphate 3-phosphatidyltransferase, mitochondrial (Pgs1, Q8R4R7); Phosphatidylglycerophosphatase and protein-tyrosine phosphatase 1 (Ptpmt1, Q66GT5); Phosphatidylglycerophosphatase and protein-tyrosine phosphatase 1 (Ptpmt1, Q9D622); Glycerol-3-phosphate acyltransferase; Cardiolipin synthase

## Genes in the diagram
Gpam, Crls1

## Metabolites
CDP-DG(14:0/16:1(9Z)); CDP-DG(18:2(9Z,12Z)/18:1(9Z)); Coenzyme A; Cytidine monophosphate; Cytidine triphosphate; Dihydroxyacetone phosphate; Glycerol 3-phosphate; Hydrogen Ion; Linoleoyl-CoA; LysoPA(18:2(9Z,12Z)/0:0); NAD; NADH; Oleoyl-CoA; PA(18:2(9Z,12Z)/18:1(9Z)); PG(16:0/16:0); PGP(18:2(9Z,12Z)/18:1(9Z)); Phosphate; Pyrophosphate; Water

## Summary
Cardiolipin (CL) is an important component of the inner mitochondrial membrane where it constitutes about 20% of the total lipid composition. It is essential for the optimal function of numerous enzymes that are involved in mitochondrial energy metabolism (Wikipedia). Cardiolipin biosynthesis occurs mainly in the mitochondria, but there also exists an alternative synthesis route for CDP-diacylglycerol that takes place in the endoplasmic reticulum. This second route may supplement this pathway. All membrane-localized enzymes are coloured dark green in the image. First, dihydroxyacetone phosphate (or glycerone phosphate) from glycolysis is used by the cytosolic enzyme glycerol-3-phosphate dehydrogenase [NAD(+)] to synthesize sn-glycerol 3-phosphate. Second, the mitochondrial outer membrane enzyme glycerol-3-phosphate acyltransferase esterifies an acyl-group to the sn-1 position of sn-glycerol 3-phosphate to form 1-acyl-sn-glycerol 3-phosphate (lysophosphatidic acid or LPA). Third, the enzyme 1-acyl-sn-glycerol-3-phosphate acyltransferase converts LPA into phosphatidic acid (PA or 1,2-diacyl-sn-glycerol 3-phosphate) by esterifying an acyl-group to the sn-2 position of the glycerol backbone. PA is then transferred to the inner mitochondrial membrane to continue cardiolipin synthesis. Fourth, magnesium-dependent phosphatidate cytidylyltransferase catalyzes the conversion of PA into CDP-diacylglycerol. Fifth, CDP-diacylglycerol--glycerol-3-phosphate 3-phosphatidyltransferase synthesizes phosphatidylglycerophosphate (PGP). Sixth, phosphatidylglycerophosphatase and protein-tyrosine phosphatase dephosphorylates PGP to form phosphatidylglycerol (PG). Last, cardiolipin synthase catalyzes the synthesis of cardiolipin by transferring a phosphatidyl group from a second CDP-diacylglycerol to PG. It requires a divalent metal cation cofactor.

## References
PMID 3027100, PMID 3755721, PMID 3015943, PMID 1721057, PMID 16682971, PMID 16141072